# Cardiolipin Biosynthesis CL(i-12:0/21:0/i-21:0/i-24:0) (SMP0339079)

Organism: Mus musculus
Category: Metabolite Pathway / Metabolic

## Summary
Cardiolipin (CL) is an important component of the inner mitochondrial membrane where it constitutes about 20% of the total lipid composition. It is essential for the optimal function of numerous enzymes that are involved in mitochondrial energy metabolism (Wikipedia). Cardiolipin biosynthesis occurs mainly in the mitochondria, but there also exists an alternative synthesis route for CDP-diacylglycerol that takes place in the endoplasmic reticulum. This second route may supplement this pathway. All membrane-localized enzymes are coloured dark green in the image. First, dihydroxyacetone phosphate (or glycerone phosphate) from glycolysis is used by the cytosolic enzyme glycerol-3-phosphate dehydrogenase [NAD(+)] to synthesize sn-glycerol 3-phosphate. Second, the mitochondrial outer membrane enzyme glycerol-3-phosphate acyltransferase esterifies an acyl-group to the sn-1 position of sn-glycerol 3-phosphate to form 1-acyl-sn-glycerol 3-phosphate (lysophosphatidic acid or LPA). Third, the enzyme 1-acyl-sn-glycerol-3-phosphate acyltransferase converts LPA into phosphatidic acid (PA or 1,2-diacyl-sn-glycerol 3-phosphate) by esterifying an acyl-group to the sn-2 position of the glycerol backbone. PA is then transferred to the inner mitochondrial membrane to continue cardiolipin synthesis. Fourth, magnesium-dependent phosphatidate cytidylyltransferase catalyzes the conversion of PA into CDP-diacylglycerol. Fifth, CDP-diacylglycerol--glycerol-3-phosphate 3-phosphatidyltransferase synthesizes phosphatidylglycerophosphate (PGP). Sixth, phosphatidylglycerophosphatase and protein-tyrosine phosphatase dephosphorylates PGP to form phosphatidylglycerol (PG). Last, cardiolipin synthase catalyzes the synthesis of cardiolipin by transferring a phosphatidyl group from a second CDP-diacylglycerol to PG. It requires a divalent metal cation cofactor.

## References
PMID 3027100, PMID 3755721, PMID 3015943, PMID 1721057, PMID 16682971, PMID 16141072